Model Exported from COBRA Toolbox (duartetorreserick/Genome-scale_metabolic_reconstruction): NADPH repair (prokaryotes)
Organism: an organism or community that the file does not name
4 reactions and 2 genes.
The model file names no subsystems; reactions are grouped by the subsystem or pathway that their identifiers have in BiGG, VMH, KEGG or MetaCyc, so a group may be only a fragment of its pathway.

1. RXN-20457
   H2O + NADPH -> (S)-NADPHX  (cytosol)

2. (6S)-6beta-hydroxy-1,4,5,6-tetrahydronicotinamide-adenine-dinucleotide-phosphate hydro-lyase (ADP-hydrolysing; NADPH-forming), EC 4.2.1.136
   ADP + (S)-NADPHX <-> H+ + phosphate + AMP + NADPH  (cytosol)
   Genes: G_PHVUL.003G091700 [PHVUL.003G091700]
   Rhea 32235; KEGG R10268

3. RXN-20456
   H2O + NADPH -> (R)-NADPHX  (cytosol)

4. (6R)-6beta-hydroxy-1,4,5,6-tetrahydronicotinamide-adenine-dinucleotide-phosphate 6-epimerase, EC 5.1.99.6
   (R)-NADPHX -> (S)-NADPHX  (cytosol)
   Genes: G_PHVUL.009G037700 [PHVUL.009G037700]
   Rhea 32227; KEGG R10281